1155096.3 (emmamglass/PATHGENN): Fructose and mannose metabolism
Organism: Borrelia crocidurae str. Achema
9 reactions and 11 genes.
The model file names no subsystems; reactions are grouped by the subsystem or pathway that their identifiers have in BiGG, VMH, KEGG or MetaCyc, so a group may be only a fragment of its pathway.
The model names genes by KEGG entries, such as ccb:Clocel_0076. These are probably homologs, not this organism's own genes.

- D-Fructose + Protein N-pros-phosphohistidine <=> D-fructose-1-phosphate + Protein histidine in the cytosol. Protein-N(pai)-phosphohistidine:sugar N(pai)-phosphotransferase (EC 2.7.1.69), encoded by ccb:Clocel_0076 or bcw:Q7M_637 or bcw:Q7M_413.
- ATP + D-fructose-1-phosphate <=> ADP + H+ + D-fructose-1,6-bisphosphate in the cytosol. Fructose-1-Phosphate Kinase (EC 2.7.1.56), encoded by bcw:Q7M_638.
- D-fructose-1-phosphate <=> D-Glyceraldehyde + Glycerone-phosphate in the cytosol. D-Fructose 1-phosphate D-glyceraldehyde-3-phosphate-lyase (EC 4.1.2.13), encoded by bcw:Q7M_450.
- D-Mannitol + Protein N-pros-phosphohistidine <=> 1-O-phosphonato-D-mannitol + Protein histidine in the cytosol. Protein-N(pai)-phosphohistidine:sugar N(pai)-phosphotransferase (EC 2.7.1.69), encoded by dat:HRM2_08670.
- D-Allose 6-phosphate <=> Allulose 6-phosphate in the cytosol. D-Allose-6-Phosphate Aldose-Ketose-Isomerase (EC 5.3.1.-), encoded by pcay:FRD00_24375.
- D-Mannose1-phosphate <=> D-mannose-6-phosphate in the cytosol. D-Mannose 6-phosphate 1,6-phosphomutase (EC 5.4.2.8), encoded by bcw:Q7M_854.
- D-mannose-6-phosphate <=> 6-O-phosphonato-beta-D-fructofuranose in the cytosol. D-mannose-6-phosphate aldose-ketose-isomerase (EC 5.3.1.8), encoded by bcw:Q7M_412.
- PPi + 6-O-phosphonato-beta-D-fructofuranose <=> Phosphate + H+ + 1,6-di-O-phosphonato-beta-D-fructofuranose in the cytosol. Diphosphate:Beta-D-Fructose-6-Phosphate 1-Phosphotransferase (EC 2.7.1.90), encoded by bcw:Q7M_26.
- GTP + D-Mannose1-phosphate => GDP-mannose + PPi in the cytosol. Mannose-1-Phosphate Guanylyltransferase (EC 2.7.7.13), encoded by ful:C4N20_04100.